One subsystem of Shewanella_sp_S7_bc7_testmultiplegenomes (TheMEMOLab/SalmonMicrobialGenomeAtlas_SMGA), a genome-scale metabolic model of Shewanella sp. S7: 27 reactions and 25 genes.

- Ethanol + NAD+ <=> Acetaldehyde + H+ + NADH in the cytosol. alcohol dehydrogenase (ethanol) (EC 1.1.1.1, 1.1.1.71), encoded by Shewanella_sp._S7_bc7__testmultiplegenomes.RAST.CDS.3954 or Shewanella_sp._S7_bc7__testmultiplegenomes.RAST.CDS.112 or Shewanella_sp._S7_bc7__testmultiplegenomes.RAST.CDS.39.
- Acetaldehyde + H2O + NAD+ => Acetate + 2 H+ + NADH in the cytosol. Aldehyde Dehydrogenase (Acetaldehyde, NAD) (EC 1.2.1.3, 1.2.1.5), encoded by Shewanella_sp._S7_bc7__testmultiplegenomes.RAST.CDS.2858 or Shewanella_sp._S7_bc7__testmultiplegenomes.RAST.CDS.1577.
- Acetate + ATP + CoA => Acetyl-CoA + AMP + Diphosphate in the cytosol. Acetyl Coenzyme A Synthetase (EC 6.2.1.1), encoded by Shewanella_sp._S7_bc7__testmultiplegenomes.RAST.CDS.4395.
- S-Acetyldihydrolipoamide + CoA <=> Acetyl-CoA + dihydrolipoamide in the cytosol. pyruvate dehydrogenase (dihydrolipoamide) reversible (EC 2.3.1.12, 2.3.1.168), encoded by Shewanella_sp._S7_bc7__testmultiplegenomes.RAST.CDS.2047.
- dihydrolipoamide + NAD+ => H+ + lipoamide + NADH in the cytosol. pyruvate dehydrogenase (dihydrolipoamide dehydrogenase), encoded by Shewanella_sp._S7_bc7__testmultiplegenomes.RAST.CDS.2046 or Shewanella_sp._S7_bc7__testmultiplegenomes.RAST.CDS.2046.
- H+ + lipoamide + Pyruvate => S-Acetyldihydrolipoamide + CO2 in the cytosol. pyruvate dehydrogenase (lipoamide) (EC 1.2.4.1), no gene assigned.
- D-Glycerate 2-phosphate <=> H2O + Phosphoenolpyruvate in the cytosol. Enolase (EC 4.2.1.11), encoded by Shewanella_sp._S7_bc7__testmultiplegenomes.RAST.CDS.1268.
- ADP + H+ + Phosphoenolpyruvate => ATP + Pyruvate in the cytosol. Pyruvate Kinase (EC 2.7.1.40), encoded by Shewanella_sp._S7_bc7__testmultiplegenomes.RAST.CDS.189.
- ATP + H2O + Pyruvate => AMP + 2 H+ + Phosphoenolpyruvate + phosphate in the cytosol. phosphoenolpyruvate synthase (EC 2.7.9.2), encoded by Shewanella_sp._S7_bc7__testmultiplegenomes.RAST.CDS.582.
- CDP + H+ + Phosphoenolpyruvate => CTP + Pyruvate in the cytosol. CTP:Pyruvate O2-Phosphotransferase, encoded by Shewanella_sp._S7_bc7__testmultiplegenomes.RAST.CDS.189.
- H+ + Phosphoenolpyruvate + UDP => Pyruvate + UTP in the cytosol. UTP:Pyruvate O2-Phosphotransferase, encoded by Shewanella_sp._S7_bc7__testmultiplegenomes.RAST.CDS.189.
- dADP + H+ + Phosphoenolpyruvate => dATP + Pyruvate in the cytosol. DATP:Pyruvate O2-Phosphotransferase (EC 2.7.1.40), encoded by Shewanella_sp._S7_bc7__testmultiplegenomes.RAST.CDS.189.
- dGDP + H+ + Phosphoenolpyruvate => dGTP + Pyruvate in the cytosol. DATP:Pyruvate O2-Phosphotransferase, encoded by Shewanella_sp._S7_bc7__testmultiplegenomes.RAST.CDS.189.
- D-Fructose 1,6-bisphosphate <=> Dihydroxyacetone phosphate + Glyceraldehyde 3-phosphate in the cytosol. Fructose-Bisphosphate Aldolase (EC 4.1.2.13), encoded by Shewanella_sp._S7_bc7__testmultiplegenomes.RAST.CDS.3524.
- Dihydroxyacetone phosphate <=> Glyceraldehyde 3-phosphate in the cytosol. Triose-Phosphate Isomerase (EC 5.3.1.1), encoded by Shewanella_sp._S7_bc7__testmultiplegenomes.RAST.CDS.1418.
- Glyceraldehyde 3-phosphate + NAD+ + phosphate <=> 3-Phospho-D-glyceroyl phosphate + H+ + NADH in the cytosol. Glyceraldehyde-3-Phosphate Dehydrogenase (EC 1.2.1.12, 1.2.1.59), encoded by Shewanella_sp._S7_bc7__testmultiplegenomes.RAST.CDS.214 or Shewanella_sp._S7_bc7__testmultiplegenomes.RAST.CDS.2209.
- 3-Phospho-D-glyceroyl phosphate + H2O => 3-Phospho-D-glycerate + H+ + phosphate in the cytosol. Acylphosphatase (EC 3.6.1.7), encoded by Shewanella_sp._S7_bc7__testmultiplegenomes.RAST.CDS.4529 or Shewanella_sp._S7_bc7__testmultiplegenomes.RAST.CDS.480.
- 3-Phospho-D-glycerate + ATP <=> 3-Phospho-D-glyceroyl phosphate + ADP in the cytosol. Phosphoglycerate Kinase (EC 2.7.2.3), encoded by Shewanella_sp._S7_bc7__testmultiplegenomes.RAST.CDS.3522.
- Glyceraldehyde 3-phosphate + NADP+ + phosphate <=> 3-Phospho-D-glyceroyl phosphate + H+ + NADPH in the cytosol. D-Glyceraldehyde-3-phosphate:NADP+ oxidoreductase(phosphorylating), encoded by Shewanella_sp._S7_bc7__testmultiplegenomes.RAST.CDS.217.
- D-Glycerate 2-phosphate <=> 3-Phospho-D-glycerate in the cytosol. Phosphoglycerate Mutase (EC 5.4.2.1, 5.4.2.11, 5.4.2.12), encoded by Shewanella_sp._S7_bc7__testmultiplegenomes.RAST.CDS.2642.
- D-Fructose 1,6-bisphosphate + H2O => D-Fructose 6-phosphate + phosphate in the cytosol. Fructose-Bisphosphatase (EC 3.1.3.11), encoded by Shewanella_sp._S7_bc7__testmultiplegenomes.RAST.CDS.1833.
- beta-D-glucose 6-phosphate <=> D-Fructose 6-phosphate in the cytosol. beta-D-Glucose 6-phosphate ketol-isomerase (EC 5.3.1.9), encoded by Shewanella_sp._S7_bc7__testmultiplegenomes.RAST.CDS.3758.
- D-Glucose 6-phosphate <=> D-Fructose 6-phosphate in the cytosol. Glucose-6-Phosphate Isomerase (EC 5.3.1.9), encoded by Shewanella_sp._S7_bc7__testmultiplegenomes.RAST.CDS.3758.
- beta D-glucose <=> D-glucose in the cytosol. aldose 1-epimerase (glucose), reversible, encoded by Shewanella_sp._S7_bc7__testmultiplegenomes.RAST.CDS.3215.
- ATP + D-Glucose 1-phosphate + H+ => ADP alpha-D-glucoside(2-) + Diphosphate in the cytosol. glucose-1-phosphate adenylyltransferase (EC 2.7.7.27), encoded by Shewanella_sp._S7_bc7__testmultiplegenomes.RAST.CDS.3969.
- D-Glucose 1-phosphate <=> D-Glucose 6-phosphate in the cytosol. Phosphoglucomutase (EC 5.4.2.2, 5.4.2.5, 5.4.2.8), encoded by Shewanella_sp._S7_bc7__testmultiplegenomes.RAST.CDS.207.
- D-Glyceraldehyde + H2O + NAD+ <=> D-glycerate + 2 H+ + NADH in the cytosol. D-Glyceraldehyde:NAD+ Oxidoreductase Ec:1.2.1.3, encoded by Shewanella_sp._S7_bc7__testmultiplegenomes.RAST.CDS.2858 or Shewanella_sp._S7_bc7__testmultiplegenomes.RAST.CDS.1577.

Subsystem: Glycolysis/gluconeogenesis